Inositol phosphate metabolism in Bacillus cereus BAG5X1 1
Subsystem of AGORA2 Bacillus cereus BAG5X1 1, a genome-scale metabolic model of Bacillus cereus BAG5X1 1, version 2.01. It holds 5 reactions and 4 genes.

- ATP + myo-inositol 1,3,4,6-tetrakisphosphate(8-) -> ADP + proton + myo-inositol 1,3,4,5,6-pentakisphosphate(10-) in the cytosol. ATP:1D-Myo-Inositol-1, 3, 4, 6-Tetrakisphosphate 5-Phosphotransferase (EC 2.7.1.140), encoded by IEE_RS16060 or WP_002200798.1.
- Water + 1D-myo-inositol 1-phosphate(2-) -> myo-inositol + hydrogenphosphate in the cytosol. Myo-Inositol 1-Phosphatase (EC 3.1.3.25), encoded by IEE_RS07525.
- Water + 1D-myo-inositol 3-phosphate(2-) -> myo-inositol + hydrogenphosphate in the cytosol. Myo-Inositol 3-Phosphatase (EC 3.1.3.25), encoded by IEE_RS07525.
- Water + 1D-myo-inositol 4-phosphate(2-) -> myo-inositol + hydrogenphosphate in the cytosol. Myo-Inositol 4-Phosphatase (EC 3.1.3.25), encoded by IEE_RS07525.
- ATP + 1-phosphatidyl-1D-myo-inositol 4-phosphate(3-) <-> ADP + proton + phosphatidylinositol 4,5-bisphosphate in the cytosol. ATP:1-phosphatidyl-1D-myo-inositol-4-phosphate 5-phosphotransferase, encoded by WP_002111816.1.

Genes: IEE_RS16060, WP_002200798.1, IEE_RS07525, WP_002111816.1